# Cardiolipin Biosynthesis CL(8:0/14:0/i-18:0/24:0) (SMP0230459)

Organism: Homo sapiens
Category: Metabolite Pathway / Metabolic

## Summary
Cardiolipin (CL) is an important component of the inner mitochondrial membrane where it constitutes about 20% of the total lipid composition. It is essential for the optimal function of numerous enzymes that are involved in mitochondrial energy metabolism (Wikipedia). Cardiolipin biosynthesis occurs mainly in the mitochondria, but there also exists an alternative synthesis route for CDP-diacylglycerol that takes place in the endoplasmic reticulum. This second route may supplement this pathway. All membrane-localized enzymes are coloured dark green in the image. First, dihydroxyacetone phosphate (or glycerone phosphate) from glycolysis is used by the cytosolic enzyme glycerol-3-phosphate dehydrogenase [NAD(+)] to synthesize sn-glycerol 3-phosphate. Second, the mitochondrial outer membrane enzyme glycerol-3-phosphate acyltransferase esterifies an acyl-group to the sn-1 position of sn-glycerol 3-phosphate to form 1-acyl-sn-glycerol 3-phosphate (lysophosphatidic acid or LPA). Third, the enzyme 1-acyl-sn-glycerol-3-phosphate acyltransferase converts LPA into phosphatidic acid (PA or 1,2-diacyl-sn-glycerol 3-phosphate) by esterifying an acyl-group to the sn-2 position of the glycerol backbone. PA is then transferred to the inner mitochondrial membrane to continue cardiolipin synthesis. Fourth, magnesium-dependent phosphatidate cytidylyltransferase catalyzes the conversion of PA into CDP-diacylglycerol. Fifth, CDP-diacylglycerol--glycerol-3-phosphate 3-phosphatidyltransferase synthesizes phosphatidylglycerophosphate (PGP). Sixth, phosphatidylglycerophosphatase and protein-tyrosine phosphatase dephosphorylates PGP to form phosphatidylglycerol (PG). Last, cardiolipin synthase catalyzes the synthesis of cardiolipin by transferring a phosphatidyl group from a second CDP-diacylglycerol to PG. It requires a divalent metal cation cofactor.

## Reactions among these elements
1. Dihydroxyacetone phosphate + NADH => Glycerol 3-phosphate + NAD; catalyst: Glycerol-3-phosphate dehydrogenase [NAD(+)], cytoplasmic (GPD1)
2. Octanoyl-CoA + Glycerol 3-phosphate => Coenzyme A + LysoPA(8:0/0:0); catalyst: Glycerol-3-phosphate acyltransferase (GPAM)
3. LysoPA(8:0/0:0) + Tetradecanoyl-CoA  => Coenzyme A + PA(8:0/14:0); catalyst: 1-Acyl-sn-glycerol-3-phosphate acyltransferase epsilon

## Proteins
Glycerol-3-phosphate dehydrogenase [NAD(+)], cytoplasmic (GPD1, P21695); 1-Acyl-sn-glycerol-3-phosphate acyltransferase epsilon (AGPAT5, Q9NUQ2); Phosphatidate cytidylyltransferase 2 (CDS2, O95674); CDP-diacylglycerol--glycerol-3-phosphate 3-phosphatidyltransferase, mitochondrial (PGS1, Q32NB8); Phosphatidylglycerophosphatase and protein-tyrosine phosphatase 1 (PTPMT1, Q8WUK0); Cardiolipin synthase (CRLS1, Q9UJA2); Glycerol-3-phosphate acyltransferase

## Genes in the diagram
GPAM

## Metabolites
Coenzyme A; Cytidine monophosphate; Cytidine triphosphate; Dihydroxyacetone phosphate; Glycerol 3-phosphate; Hydrogen Ion; LysoPA(8:0/0:0); NAD; NADH; Octanoyl-CoA; PA(8:0/14:0); PG(16:0/16:0); Phosphate; Pyrophosphate; Tetradecanoyl-CoA ; Water

## References
PMID 16678169, PMID 21173190, PMID 22409430, PMID 18238778, PMID 16460752, PMID 24549054, PMID 7772607, PMID 14702039, PMID 17974005